Purine and Pyrimidine Biosynthesis in an organism or community that the file does not name
Subsystem of iECUMN_1333 (pascalaldo/bigg_models_data), a genome-scale metabolic model of an organism or community that the file does not name. It holds 25 reactions and 22 genes.
The model file names no subsystems; reactions are grouped by the subsystem or pathway that their identifiers have in BiGG, VMH, KEGG or MetaCyc, so a group may be only a fragment of its pathway.

reaction | equation | compartment | EC | gene rule | PMID
AIRC3: phosphoribosylaminoimidazole carboxylase (mutase rxn) | 5-amino-1-(5-phospho-D-ribosyl)imidazole-4-carboxylate ⇌ 5-phosphoribosyl-5-carboxyaminoimidazole | cytosol | 5.4.99.18 | ECUMN_0563 | -
ASPCT: aspartate carbamoyltransferase | L-Aspartate + Carbamoyl phosphate → N-Carbamoyl-L-aspartate + H+ + Phosphate | cytosol | 2.1.3.2 | (ECUMN_4777 and ECUMN_4778) or ECUMN_4778 | -
DHORTS: dihydroorotase | (S)-Dihydroorotate + H2O ⇌ N-Carbamoyl-L-aspartate + H+ | cytosol | 3.5.2.3 | ECUMN_1236 | -
CTPS2: CTP synthase (glutamine) | ATP + L-Glutamine + H2O + UTP → ADP + CTP + L-Glutamate + 2 H+ + Phosphate | cytosol | 6.3.4.2 | ECUMN_3111 | -
DHORD2: dihydoorotic acid dehydrogenase (quinone8) | (S)-Dihydroorotate + Ubiquinone-8 → Orotate + Ubiquinol-8 | cytosol | - | ECUMN_1134 | -
ORPT: orotate phosphoribosyltransferase | Orotidine 5'-phosphate + Diphosphate ⇌ Orotate + 5-Phospho-alpha-D-ribose 1-diphosphate | cytosol | 2.4.2.10 | ECUMN_4157 | -
GLUPRT: glutamine phosphoribosyldiphosphate amidotransferase | L-Glutamine + H2O + 5-Phospho-alpha-D-ribose 1-diphosphate → L-Glutamate + Diphosphate + 5-Phospho-beta-D-ribosylamine | cytosol | 2.4.2.14 | ECUMN_2652 | -
PRAGSr: phosphoribosylglycinamide synthase | ATP + Glycine + 5-Phospho-beta-D-ribosylamine ⇌ ADP + N1-(5-Phospho-D-ribosyl)glycinamide + H+ + Phosphate | cytosol | 6.3.4.13 | ECUMN_4529 | -
GARFT: phosphoribosylglycinamide formyltransferase | 10-Formyltetrahydrofolate + N1-(5-Phospho-D-ribosyl)glycinamide ⇌ N2-Formyl-N1-(5-phospho-D-ribosyl)glycinamide + H+ + 5,6,7,8-Tetrahydrofolate | cytosol | 2.1.2.2 | ECUMN_2814 | -
PRFGS: phosphoribosylformylglycinamidine synthase | ATP + N2-Formyl-N1-(5-phospho-D-ribosyl)glycinamide + L-Glutamine + H2O → ADP + 2-(Formamido)-N1-(5-phospho-D-ribosyl)acetamidine + L-Glutamate + H+ + Phosphate | cytosol | 6.3.5.3 | ECUMN_2877 | -
PRAIS: phosphoribosylaminoimidazole synthase | ATP + 2-(Formamido)-N1-(5-phospho-D-ribosyl)acetamidine → ADP + 5-amino-1-(5-phospho-D-ribosyl)imidazole + 2 H+ + Phosphate | cytosol | 6.3.3.1 | ECUMN_2813 | -
AIRC2: phosphoribosylaminoimidazole carboxylase | 5-amino-1-(5-phospho-D-ribosyl)imidazole + ATP + Bicarbonate → 5-phosphoribosyl-5-carboxyaminoimidazole + ADP + H+ + Phosphate | cytosol | 6.3.4.18 | ECUMN_0562 | -
AICART: phosphoribosylaminoimidazolecarboxamide formyltransferase | 10-Formyltetrahydrofolate + 5-Amino-1-(5-Phospho-D-ribosyl)imidazole-4-carboxamide ⇌ 5-Formamido-1-(5-phospho-D-ribosyl)imidazole-4-carboxamide + 5,6,7,8-Tetrahydrofolate | cytosol | 2.1.2.3 | ECUMN_4530 | -
IMPC: IMP cyclohydrolase | H2O + IMP ⇌ 5-Formamido-1-(5-phospho-D-ribosyl)imidazole-4-carboxamide | cytosol | 2.1.2.3, 3.5.4.10 | ECUMN_4530 | -
GART: GAR transformylase-T | ATP + Formate + N1-(5-Phospho-D-ribosyl)glycinamide → ADP + N2-Formyl-N1-(5-phospho-D-ribosyl)glycinamide + H+ + Phosphate | cytosol | 2.1.2, 2.1.2.- | ECUMN_2146 | -
DHORD5: dihydroorotic acid (menaquinone-8) | (S)-Dihydroorotate + Menaquinone 8 → Menaquinol 8 + Orotate | cytosol | - | ECUMN_1134 | -
OMPDC: orotidine-5'-phosphate decarboxylase | H+ + Orotidine 5'-phosphate → CO2 + UMP | cytosol | 4.1.1.23 | ECUMN_1584 | -
PRASCSi: phosphoribosylaminoimidazolesuccinocarboxamide synthase | 5-amino-1-(5-phospho-D-ribosyl)imidazole-4-carboxylate + L-Aspartate + ATP → (S)-2-[5-Amino-1-(5-phospho-D-ribosyl)imidazole-4-carboxamido]succinate + ADP + H+ + Phosphate | cytosol | 6.3.2.6 | ECUMN_2789 | -
ADSL2r: adenylosuccinate lyase | (S)-2-[5-Amino-1-(5-phospho-D-ribosyl)imidazole-4-carboxamido]succinate ⇌ 5-Amino-1-(5-Phospho-D-ribosyl)imidazole-4-carboxamide + Fumarate | cytosol | 4.3.2.2 | ECUMN_1375 | -
ADSL1r: adenylsuccinate lyase | N6-(1,2-Dicarboxyethyl)-AMP ⇌ AMP + Fumarate | cytosol | 4.3.2.2 | ECUMN_1375 | -
DHORDfum: Fumarate dependent DHORD | (S)-Dihydroorotate + Fumarate → Orotate + Succinate | cytosol | 1.3.98.1 | - | -
ADSS: adenylosuccinate synthase | L-Aspartate + GTP + IMP → N6-(1,2-Dicarboxyethyl)-AMP + GDP + 2 H+ + Phosphate | cytosol | 6.3.4.4 | ECUMN_4710 | -
GMPR: GMP reductase | GMP + 2 H+ + Nicotinamide adenine dinucleotide phosphate - reduced → IMP + Nicotinamide adenine dinucleotide phosphate + Ammonium | cytosol | 1.7.1.7 | ECUMN_0102 | -
IMPD: IMP dehydrogenase | H2O + IMP + Nicotinamide adenine dinucleotide → H+ + Nicotinamide adenine dinucleotide - reduced + Xanthosine 5'-phosphate | cytosol | 1.1.1.205 | ECUMN_2824 | -
GMPS2: GMP synthase | ATP + L-Glutamine + H2O + Xanthosine 5'-phosphate → AMP + L-Glutamate + GMP + 2 H+ + Diphosphate | cytosol | 6.3.5.2 | ECUMN_2823 | -

Genes: ECUMN_1375, ECUMN_4710, ECUMN_4530, ECUMN_0562, ECUMN_0563, ECUMN_4777, ECUMN_4778, ECUMN_3111, ECUMN_1134, ECUMN_1236, ECUMN_2814, ECUMN_2146, ECUMN_2652, ECUMN_0102, ECUMN_2823, ECUMN_2824, ECUMN_1584, ECUMN_4157, ECUMN_4529, ECUMN_2813, ECUMN_2789, ECUMN_2877